P1_C1 (Mvgnu/glyclact): Aromatic Compounds Degradation, Phenylacetyl CoA Catabolom
Organism: an organism or community that the file does not name
3 reactions and 2 genes.
The model file names no subsystems; reactions are grouped by the subsystem or pathway that their identifiers have in BiGG, VMH, KEGG or MetaCyc, so a group may be only a fragment of its pathway.

- H+ + Phenylpyruvate => CO2 + Phenylacetaldehyde in the cytosol. Phenylpyruvate decarboxylase (EC 4.1.1.-, 4.1.1.43), encoded by PJILOCCA_01546.
- 2 Ferricytochrome c C42H52FeN8O6S2 [cytosol] + Reduced pyrroloquinoline-quinone [periplasm] => 2 Ferrocytochrome c C42H53FeN8O6S2 [cytosol] + Pyrroloquinoline-quinone [periplasm]. Cytochrome c reductase  pqq dependent, no gene assigned.
- H2O + Phenethylamine + Pyrroloquinoline-quinone => Ammonium + Phenylacetaldehyde + Reduced pyrroloquinoline-quinone in the periplasm. Phenethylamine pqq  oxidoreductase  deaminating, encoded by PJILOCCA_01768.

Genes: PJILOCCA_01768, PJILOCCA_01546